Lactobacillus reuteri strain 117n (Tjmoutinho/Lactobacillus): genome-scale metabolic model of Limosilactobacillus reuteri
File 1598.328.xml in the GitHub repository Tjmoutinho/Lactobacillus.

The model has 1047 reactions, 1136 metabolites and 484 genes. Metabolites by compartment: cytosol 1055, extracellular 81.
The model file names no subsystems; reactions are grouped by the subsystem or pathway that their identifiers have in BiGG, VMH, KEGG or MetaCyc, so a group may be only a fragment of its pathway.

Subsystems (reactions, genes):
- Reactions with no subsystem: 279, 202
- Transport: 89, 58
- Exchange and demand reactions: 82, 0
- Purine metabolism: 58, 45
- Pyrimidine metabolism: 50, 36
- Porphyrin and chlorophyll metabolism: 22, 12
- Glycolysis / Gluconeogenesis: 19, 30
- Fatty acid biosynthesis: 18, 6
- Arginine and proline metabolism: 16, 11
- Galactose metabolism: 15, 10
- Pentose phosphate pathway: 15, 18
- Fatty acid elongation: 13, 2
- Glycine, serine and threonine metabolism: 12, 14
- Nicotinate and nicotinamide metabolism: 12, 10
- Amino sugar and nucleotide sugar metabolism: 12, 14
- Pantothenate and CoA biosynthesis: 11, 7
- Cysteine and methionine metabolism: 11, 14
- Folate biosynthesis: 10, 7
- Pentose and glucuronate interconversions: 10, 14
- Ubiquinone and other terpenoid-quinone biosynthesis: 10, 5
- Propanoate metabolism: 9, 15
- Alanine, aspartate and glutamate metabolism: 9, 9
- Glycerophospholipid metabolism: 9, 6
- One carbon pool by folate: 9, 6
- Terpenoid backbone biosynthesis: 9, 8
- Thiamine metabolism: 8, 8
- Phenylalanine, tyrosine and tryptophan biosynthesis: 8, 6
- Peptidoglycan biosynthesis: 7, 4
- Lysine biosynthesis: 7, 4
- Fructose and mannose metabolism: 7, 7
- Pyruvate metabolism: 7, 14
- Naphthalene degradation: 7, 5
- Starch and sucrose metabolism: 6, 5
- Primary bile acid biosynthesis: 6, 3
- Anthocyanin biosynthesis: 6, 1
- Phenylalanine metabolism: 5, 4
- Streptomycin biosynthesis: 5, 6
- Valine, leucine and isoleucine degradation: 5, 2
- Glutathione metabolism: 4, 5
- Benzoate degradation: 4, 3
- Phenylpropanoid biosynthesis: 4, 1
- Atrazine degradation: 4, 3
- Geraniol degradation: 4, 2
- Retinol metabolism: 4, 5
- Histidine metabolism: 4, 4
- Limonene and pinene degradation: 3, 2
- Methane metabolism: 3, 4
- alpha-Linolenic acid metabolism: 3, 1
- Inositol phosphate metabolism: 3, 2
- Fatty Acid Degradation: 3, 6
- Butanoate metabolism: 3, 2
- Polycyclic aromatic hydrocarbon degradation: 3, 2
- Lysine degradation: 3, 3
- Drug metabolism - cytochrome P450: 3, 4
- Glyoxylate and dicarboxylate metabolism: 3, 3
- Tryptophan metabolism: 3, 2
- Xylene degradation: 3, 2
- Glycerolipid metabolism: 3, 6
- D-Glutamine and D-glutamate metabolism: 3, 3
- Sphingolipid metabolism: 2, 1
- Citrate cycle (TCA cycle): 2, 2
- Vitamin B6 metabolism: 2, 1
- Ascorbate and aldarate metabolism: 2, 2
- Taurine and hypotaurine metabolism: 2, 3
- Steroid biosynthesis: 2, 1
- Riboflavin metabolism: 2, 1
- Carbon fixation in photosynthetic organisms: 2, 2
- Aminobenzoate degradation: 2, 2
- Ether lipid metabolism: 2, 1
- Tyrosine metabolism: 2, 5
- superpathway of chorismate metabolism: 2, 1
- Chloroalkane and chloroalkene degradation: 2, 4
- adenosylcobalamin biosynthesis II (aerobic): 2, 1
- D-Alanine metabolism: 2, 2
- Carotenoid biosynthesis: 2, 2
- Glycosphingolipid biosynthesis - ganglio series: 2, 2
- Zeatin biosynthesis: 2, 1
- Drug metabolism - other enzymes: 2, 2
- Biosynthesis of siderophore group nonribosomal peptides: 1, 1
- S-adenosyl-L-methionine cycle I: 1, 1
- Ethylbenzene degradation: 1, 1
- (aminomethyl)phosphonate degradation: 1, 1
- Phosphonate and phosphinate metabolism: 1, 1
- pyruvate fermentation to opines: 1, 1
- L-proline biosynthesis II (from arginine): 1, 1
- fructan biosynthesis: 1, 1
- glycerol degradation I: 1, 1
- citrate lyase activation: 1, 1
- Clavulanic acid biosynthesis: 1, 2
- acetyl-CoA fermentation to butanoate II: 1, 1
- Synthesis and degradation of ketone bodies: 1, 1
- 1,3-propanediol biosynthesis (engineered): 1, 1
- Lipoic acid metabolism: 1, 1
- succinoglycan biosynthesis: 1, 1
- DDT degradation: 1, 1
- Flavone and flavonol biosynthesis: 1, 1
- rubber biosynthesis: 1, 1
- beta-Alanine metabolism: 1, 1
- Nitrogen metabolism: 1, 1
- sophoraflavanone G biosynthesis: 1, 1
- heterolactic fermentation: 1, 1
- ATP biosynthesis: 1, 4
- Dioxin degradation: 1, 1
- Lipopolysaccharide biosynthesis: 1, 1
- superpathway of methylglyoxal degradation: 1, 4
- aerobic respiration I (cytochrome c): 1, 1
- dibenzothiophene desulfurization: 1, 1
- lactose degradation II: 1, 1
- Toluene degradation: 1, 1
- Cyanoamino acid metabolism: 1, 1
- Metabolism of xenobiotics by cytochrome P450: 1, 4
- L-methionine salvage from L-homocysteine: 1, 1
- L-lysine biosynthesis V: 1, 1
- Sesquiterpenoid and triterpenoid biosynthesis: 1, 1
- Styrene degradation: 1, 1
- C5-Branched dibasic acid metabolism: 1, 1
- sedoheptulose bisphosphate bypass: 1, 2
- pentose phosphate pathway (oxidative branch) I: 1, 1
- 2'-deoxymugineic acid phytosiderophore biosynthesis: 1, 1
- superpathway of pentose and pentitol degradation: 1, 1
- poly(ribitol phosphate) wall teichoic acid biosynthesis I (B. subtilis): 1, 0
- L-isoleucine degradation I: 1, 0
- Valine, leucine and isoleucine biosynthesis: 1, 0
- enterobacterial common antigen biosynthesis: 1, 0

Biomass reaction GramPositiveBiomass auto biomass: 41.2914 ATP + 0.00793966 NAD + 0.00793966 NADP + 0.00793966 CoA + 0.00793966 FAD + 0.00793966 Pyridoxal phosphate + 0.00793966 S-Adenosyl-L-methionine + 0.261005 L-Glutamate + 0.00793966 Heme + 0.00793966 Mn2+ + 0.409331 Glycine + 0.00793966 Zn2+ + 0.267561 L-Alanine + 0.0424026 GTP + 0.323695 L-Lysine + 0.148326 L-Aspartate + 0.00793966 GSH + 0.00793966 Sulfate + 0.193398 L-Arginine + 0.0261242 CTP + 0.261005 L-Glutamine + 0.216753 L-Serine + 0.00793966 TPP + 0.00793966 Cu2+ + 0.113498 L-Methionine + 0.0282247 UTP + 0.00793966 Ca2+ + 0.0544956 L-Tryptophan + 0.176189 L-Phenylalanine + 41.257 H+ + 0.11104 L-Tyrosine + 0.056954 L-Cysteine + 0.00793966 Tetrahydrofolate + 0.00793966 Cl- + 0.34746 L-Leucine + 0.0165856 dATP + 0.00793966 Putrescine + 0.0819482 L-Histidine + 0.161028 L-Proline + 0.148326 L-Asparagine + 0.00793966 Co2+ + 0.307716 L-Valine + 0.186842 L-Threonine + 0.00793966 Calomide + 0.00793966 10-Formyltetrahydrofolate + 0.00793966 K+ + 0.00793966 Riboflavin + 0.0102911 dGTP + 0.00793966 Mg + 0.00793966 Spermidine + 0.270429 L-Isoleucine + 0.00793966 5-Methyltetrahydrofolate + 0.0102911 dCTP + 0.0165856 TTP + 0.00793966 Siroheme + 0.00180606 Bactoprenyl diphosphate + 0.00793966 Fe2+ + 0.00793966 fe3 + 0.00180606 tcam + 0.00793966 ACP + 0.00793966 2-Demethylmenaquinone 8 + 0.00793966 Menaquinone 8 + 0.00858713 phosphatidylethanolamine dioctadecanoyl + 0.00858713 Phosphatidylglycerol dioctadecanoyl + 0.00793966 Ubiquinone-8 + 0.00180606 Peptidoglycan polymer (n subunits) + 0.00180606 glycerol teichoic acid (n=45), linked, unsubstituted + 0.00180606 glycerol teichoic acid (n=45), linked, D-ala substituted + 0.00180606 glycerol teichoic acid (n=45), linked, glucose substituted + 0.00858713 Diisoheptadecanoylphosphatidylethanolamine + 0.00858713 Dianteisoheptadecanoylphosphatidylethanolamine + 0.00858713 Diisoheptadecanoylphosphatidylglycerol + 0.00858713 Dianteisoheptadecanoylphosphatidylglycerol + 0.00180606 Stearoyllipoteichoic acid (n=24), linked, unsubstituted + 0.00180606 Isoheptadecanoyllipoteichoic acid (n=24), linked, unsubstituted + 0.00180606 Anteisoheptadecanoyllipoteichoic acid (n=24), linked, unsubstituted + 0.00180606 Stearoyllipoteichoic acid (n=24), linked, glucose substituted + 0.00180606 Isoheptadecanoyllipoteichoic acid (n=24), linked, glucose substituted + 0.00180606 Anteisoheptadecanoyllipoteichoic acid (n=24), linked, glucose substituted + 0.00180606 Stearoyllipoteichoic acid (n=24), linked, N-acetyl-D-glucosamine + 0.00180606 Isoheptadecanoyllipoteichoic acid (n=24), linked, N-acetyl-D-glucosamine + 0.00180606 Anteisoheptadecanoyllipoteichoic acid (n=24), linked, N-acetyl-D-glucosamine + 0.00180606 Stearoyllipoteichoic acid (n=24), linked, D-alanine substituted + 0.00180606 Isoheptadecanoyllipoteichoic acid (n=24), linked, D-alanine substituted + 0.00180606 Anteisoheptadecanoyllipoteichoic acid (n=24), linked, D-alanine substituted + 0.00858713 Stearoylcardiolipin (B. subtilis) + 0.00858713 Isoheptadecanoylcardiolipin (B. subtilis) + 0.00858713 Anteisoheptadecanoylcardiolipin (B. subtilis) + Protein biosynthesis + DNA replication + RNA transcription => 45.354 H2O + 41.257 ADP + 41.2491 Phosphate + 0.1849 PPi + 0.00793966 Dimethylbenzimidazole + 0.00793966 Cobinamide + Biomass + 0.00793966 apo-ACP + 0.00722423 Peptidoglycan polymer (n-1 subunits)